Vitamin B2 metabolism in Staphylococcus aureus M1521
Subsystem of AGORA2 Staphylococcus aureus M1521, a genome-scale metabolic model of Staphylococcus aureus M1521, version 2.01. It holds 14 reactions and 13 genes.

- D-ribulose 5-phosphate(2-) => 3,4-dihydroxy-2-butanone 4-phosphate + Formate + proton in the cytosol. 3,4-Dihydroxy-2-butanone-4-phosphate synthase (EC 4.1.99.12), encoded by 1158499.3.1356_6.peg.
- 4-(1-D-Ribitylamino)-5-aminouracil + 3,4-dihydroxy-2-butanone 4-phosphate => 6,7-Dimethyl-8-(1-D-ribityl)lumazine + 2 Water + hydrogenphosphate in the cytosol. riboflavin synthase (EC 2.5.1.9), encoded by 1158499.3.1355_8.peg.
- 2 6,7-Dimethyl-8-(1-D-ribityl)lumazine => 4-(1-D-Ribitylamino)-5-aminouracil + Riboflavin in the cytosol. riboflavin synthase (EC 2.5.1.9), encoded by 1158499.3.1357_10.peg.
- ATP + Riboflavin => ADP + FMN + proton in the cytosol. Riboflavin Kinase (EC 2.7.1.26), encoded by 1158499.3.785_17_19.peg.
- ATP + FMN + proton => Flavin adenine dinucleotide oxidized + Diphosphate in the cytosol. FMN Adenylyltransferase (EC 2.7.7.2), encoded by 1158499.3.785_17_19.peg.
- FMN + proton + Nicotinamide adenine dinucleotide - reduced => Reduced FMN + Nicotinamide adenine dinucleotide in the cytosol. FMN reductase (EC 1.5.1.29), encoded by UEE_RS17080.
- 2,5-Diamino-6-(ribosylamino)-4-(3H)-pyrimidinone 5-phosphate + Water + proton => 5-Amino-6-(5-phosphoribosylamino)uracil + Ammonium in the cytosol. diaminohydroxyphosphoribosylaminopryrimidine deaminase (25drapp) (EC 3.5.4.26), encoded by 1158499.3.1358_2_5.peg.
- 5-Amino-6-(5-phosphoribosylamino)uracil + proton + Nicotinamide adenine dinucleotide phosphate - reduced => 5-Amino-6-(5-phosphoribitylamino)uracil + Nicotinamide adenine dinucleotide phosphate in the cytosol. 5-amino-6-(5-phosphoribosylamino)uracil reductase (EC 1.1.1.193), encoded by 1158499.3.1358_2_5.peg.
- 5-Amino-6-(5-phosphoribitylamino)uracil + Water => 4-(1-D-Ribitylamino)-5-aminouracil + hydrogenphosphate in the cytosol. pyrimidine phosphatase (EC 3.1.3.-), encoded by 1158499.3.466.peg.
- 4 Fe2+ + 4 proton + O2 => 4 Fe3+ + 2 Water in the cytosol. Ferroxidase (EC 1.16.3.1), encoded by UEE_RS12685.
- GTP + 3 Water => 2,5-Diamino-6-hydroxy-4-(5-phosphoribosylamino)-pyrimidine + Formate + 2 proton + Diphosphate in the cytosol. GTP cyclohydrolase II (EC 3.5.4.25), encoded by 1158499.3.1356_6.peg.
- 2,5-Diamino-6-hydroxy-4-(5-phosphoribosylamino)-pyrimidine + Water + proton => 5-Amino-6-(5-phosphoribosylamino)uracil + Ammonium in the cytosol. diaminohydroxyphosphoribosylaminopyrimidine deaminase (EC 3.5.4.26), encoded by UEE_RS10765 and UEE_RS10765.
- ATP + GTP => AMP + Guanosine 3-diphosphate 5-triphosphate + proton in the cytosol. GTP diphosphokinase (EC 2.7.6.5), encoded by UEE_RS10025 or (UEE_RS06575 or UEE_RS14485).
- Water + NMN => hydrogenphosphate + N-Ribosylnicotinamide in the cytosol. 5-Nucleotidase (dTMP) (EC 3.1.3.35, 3.1.3.5, 3.1.3.89), encoded by UEE_RS15620.

Genes: 1158499.3.1358_2_5.peg, 1158499.3.1356_6.peg, UEE_RS10765, UEE_RS12685, 1158499.3.785_17_19.peg, UEE_RS17080, UEE_RS10025, UEE_RS06575, UEE_RS14485, UEE_RS15620, 1158499.3.466.peg, 1158499.3.1355_8.peg, 1158499.3.1357_10.peg